A KEGG organism pathway
Organism: Streptomyces actuosus (Prokaryotes > Bacteria > Actinomycetota > Streptomyces)
The steps and any description are KEGG's general ones. This genome's genes are matched to them by orthology.
Only part of this genome's gene assignments is listed here. (part 2 of 3)

## Further reactions
- Malonamoyl-[acyl-carrier protein] + Malonyl-CoA <=> 18-Carbamoyl-3,5,7,9,11,13,15,17-octaoxooctadecanoyl-[acp]. Malonamoyl-[acyl-carrier protein] + 8 Malonyl-CoA <=> 18-Carbamoyl-3,5,7,9,11,13,15,17-octaoxooctadecanoyl-[acp] + 8 CO2 + 8 CoA (R11516, EC 2.3.1.260). Catalysed by minimal PKS ketosynthase (KS/KS alpha): DMT42_11845; minimal PKS chain-length factor (CLF/KS beta): DMT42_11840.
- Malonyl-CoA <=> 3,5,7,9,11,13,15,17,19-Nonaoxo-eicosanoyl-[acp]. 10 Malonyl-CoA + Acyl-carrier protein <=> 3,5,7,9,11,13,15,17,19-Nonaoxo-eicosanoyl-[acp] + 10 CO2 + 10 CoA (R06643, EC 2.3.1.235, 2.3.1.-). Catalysed by minimal PKS ketosynthase (KS/KS alpha): DMT42_11845; minimal PKS chain-length factor (CLF/KS beta): DMT42_11840.
- 3-Oxo-OPC8-CoA <=> OPC6-CoA. OPC6-CoA + Acetyl-CoA <=> CoA + 3-Oxo-OPC8-CoA (R07891, EC 2.3.1.16). Catalysed by acetyl-CoA acyltransferase: DMT42_05555, DMT42_29630.
- 3-Oxo-OPC6-CoA <=> OPC4-CoA. OPC4-CoA + Acetyl-CoA <=> CoA + 3-Oxo-OPC6-CoA (R07895, EC 2.3.1.16). Catalysed by acetyl-CoA acyltransferase: DMT42_05555, DMT42_29630.
- 3-Oxo-OPC4-CoA <=> (+)-7-Isojasmonic acid CoA. (+)-7-Isojasmonic acid CoA + Acetyl-CoA <=> CoA + 3-Oxo-OPC4-CoA (R07899, EC 2.3.1.16). Catalysed by acetyl-CoA acyltransferase: DMT42_05555, DMT42_29630.
- Acetyl-CoA <=> Acetoacetyl-CoA. 2 Acetyl-CoA <=> CoA + Acetoacetyl-CoA (R00238, EC 2.3.1.16, 2.3.1.9). Catalysed by acetyl-CoA C-acetyltransferase: DMT42_16170, DMT42_26780, DMT42_32330; acetyl-CoA acyltransferase: DMT42_05555, DMT42_29630.
- trans-Anhydromevalonate 5-phosphate <=> Isopentenyl phosphate. trans-Anhydromevalonate 5-phosphate <=> Isopentenyl phosphate + CO2 (R12895, EC 4.1.1.126). Catalysed by flavin prenyltransferase: DMT42_22575.
- Chorismate <=> 2-Amino-2-deoxyisochorismate. 2-Amino-2-deoxyisochorismate + L-Glutamate <=> Chorismate + L-Glutamine (R08956, EC 2.6.1.86). Catalysed by 2-amino-4-deoxychorismate synthase: DMT42_10600.
- (1R,6R)-6-Hydroxy-2-succinylcyclohexa-2,4-diene-1-carboxylate <=> 2-Succinylbenzoate. 2-Succinylbenzoate + H2O <=> (1R,6R)-6-Hydroxy-2-succinylcyclohexa-2,4-diene-1-carboxylate (R04031, EC 4.2.1.113). Catalysed by o-succinylbenzoate synthase: menC (DMT42_15355).
- 2-Phosphoglycolate <=> Glycolate. 2-Phosphoglycolate + H2O <=> Glycolate + Orthophosphate (R01334, EC 3.1.3.18). Catalysed by phosphoglycolate phosphatase: DMT42_17535.
- Glycolate + Oxygen <=> Glyoxylate + Hydrogen peroxide (R00475, EC 1.1.3.15). Catalysed by glycolate dehydrogenase FAD-linked subunit: DMT42_15300.
- Hydrogen peroxide <=> Oxygen. 2 Hydrogen peroxide <=> Oxygen + 2 H2O (R00009, EC 1.11.1.6). Catalysed by catalase: DMT42_02085, DMT42_25935, DMT42_30590.
- Glycine <=> L-Serine. 5,10-Methylenetetrahydrofolate + Glycine + H2O <=> Tetrahydrofolate + L-Serine (R00945, EC 2.1.2.1). Catalysed by glycine hydroxymethyltransferase: DMT42_24050, DMT42_26605, DMT42_27225.
- Glycine <=> Ammonia. Glycine + Tetrahydrofolate + NAD+ <=> 5,10-Methylenetetrahydrofolate + Ammonia + CO2 + NADH + H+ (R01221, EC 1.4.1.27). Catalysed by glycine cleavage system P protein (glycine dehydrogenase): DMT42_05785; dihydrolipoyl dehydrogenase: lpdA (DMT42_10975), lpdA (DMT42_29925), lpdA (DMT42_31140); glycine cleavage system T protein (aminomethyltransferase): gcvT (DMT42_27235); glycine cleavage system H protein: gcvH (DMT42_27230).
- Demethylmenaquinol <=> Menaquinol. Demethylmenaquinol + S-Adenosyl-L-methionine <=> Menaquinol + S-Adenosyl-L-homocysteine (R09736, EC 2.1.1.163). Catalysed by demethylmenaquinone methyltransferase / 2-methoxy-6-polyprenyl-1,4-benzoquinol methylase: DMT42_22705.
- 4-Hydroxybenzoate + all-trans-Polyprenyl diphosphate <=> 4-Hydroxy-3-polyprenylbenzoate. all-trans-Polyprenyl diphosphate + 4-Hydroxybenzoate <=> 4-Hydroxy-3-polyprenylbenzoate + Diphosphate (R05000, EC 2.5.1.39). Catalysed by 4-hydroxybenzoate polyprenyltransferase: DMT42_22570.
- 4-Hydroxy-3-polyprenylbenzoate <=> 2-Polyprenylphenol. 2-Polyprenylphenol + CO2 <=> 4-Hydroxy-3-polyprenylbenzoate (R04985, EC 4.1.1.98). Catalysed by 4-hydroxy-3-polyprenylbenzoate decarboxylase: DMT42_22565; flavin prenyltransferase: DMT42_22575.
- 2-Methoxy-6-all-trans-polyprenyl-1,4-benzoquinol <=> 5-Methoxy-2-methyl-3-(all-trans-polyprenyl)benzene-1,4-diol. S-Adenosyl-L-methionine + 2-Methoxy-6-all-trans-polyprenyl-1,4-benzoquinol <=> S-Adenosyl-L-homocysteine + 5-Methoxy-2-methyl-3-(all-trans-polyprenyl)benzene-1,4-diol (R09737, EC 2.1.1.201). Catalysed by demethylmenaquinone methyltransferase / 2-methoxy-6-polyprenyl-1,4-benzoquinol methylase: DMT42_22705.
- D-Fructose 6-phosphate <=> D-Mannose 6-phosphate. D-Mannose 6-phosphate <=> D-Fructose 6-phosphate (R00772, EC 5.3.1.8). Catalysed by mannose-6-phosphate isomerase: manA (DMT42_15845), manA (DMT42_35815).
- D-Mannose 6-phosphate <=> D-Mannose 1-phosphate (R01818, EC 5.4.2.8). Catalysed by phosphomannomutase: DMT42_15860, DMT42_24480; mannose-1-phosphate guanylyltransferase / phosphomannomutase: DMT42_05840.
- D-Mannose 1-phosphate <=> GDP-mannose. GTP + D-Mannose 1-phosphate <=> Diphosphate + GDP-mannose (R00885, EC 2.7.7.13). Catalysed by mannose-1-phosphate guanylyltransferase: DMT42_15915; mannose-1-phosphate guanylyltransferase / phosphomannomutase: DMT42_05840.
- L-Galactose <=> L-Galactono-1,4-lactone. L-Galactose + NAD+ <=> L-Galactono-1,4-lactone + NADH + H+ (R07675, EC 1.1.1.122). Catalysed by D-threo-aldose 1-dehydrogenase: DMT42_33575, DMT42_36840.
- Anthranilate <=> Anthraniloyl-CoA. ATP + Anthranilate + CoA <=> AMP + Diphosphate + Anthraniloyl-CoA (R00982, EC 6.2.1.32). Catalysed by 2-aminobenzoate-CoA ligase: DMT42_29485.
- Indoleglycerol phosphate <=> Indole. Indoleglycerol phosphate <=> Indole + D-Glyceraldehyde 3-phosphate (R02340, EC 4.2.1.20). Catalysed by tryptophan synthase alpha chain: DMT42_10170; tryptophan synthase beta chain: trpB.
- L-Methionine <=> S-Adenosyl-L-methionine. Orthophosphate + Diphosphate + S-Adenosyl-L-methionine <=> ATP + L-Methionine + H2O (R00177, EC 2.5.1.6). Catalysed by S-adenosylmethionine synthetase: DMT42_06295, DMT42_11725.
- L-4-Hydroxyphenylglycine + L-Arginine + L-Serine <=> Nocardicin G. 5 ATP + 3 L-4-Hydroxyphenylglycine + L-Arginine + L-Serine + H2O <=> 5 AMP + 5 Diphosphate + Nocardicin G + L-4-Hydroxyphenylglycyl-L-arginine (R10880). Catalysed by MbtH protein: DMT42_25260.
- L-Aspartate <=> (2S)-2-Nitrobutanedioate. L-Aspartate + 3 NADPH + 3 H+ + 3 Oxygen <=> (2S)-2-Nitrobutanedioate + 3 NADP+ + 4 H2O (R12907, EC 1.14.13.248). Catalysed by L-aspartate N-monooxygenase (nitrosuccinate-forming): DMT42_22420.
- 2-Hydroxy-5-methyl-1-naphthoate <=> 2,7-Dihydroxy-5-methyl-1-naphthoate. 2-Hydroxy-5-methyl-1-naphthoate + 2 Reduced ferredoxin + 2 H+ + Oxygen <=> 2,7-Dihydroxy-5-methyl-1-naphthoate + 2 Oxidized ferredoxin + H2O (R10796, EC 1.14.15.31). Catalysed by 2-hydroxy-5-methyl-1-naphthoate 7-hydroxylase: DMT42_02400.
- delta-Carotene <=> alpha-Carotene (R06962, EC 5.5.1.19). Catalysed by lycopene beta-cyclase: DMT42_03200.
- Fe-coproporphyrin III <=> Heme. Fe-coproporphyrin III + 2 Hydrogen peroxide <=> Heme + 2 CO2 + 4 H2O (R11522, EC 1.3.98.5). Catalysed by hydrogen peroxide-dependent heme synthase: DMT42_29685.
- L-Arogenate <=> L-Phenylalanine. L-Arogenate <=> L-Phenylalanine + H2O + CO2 (R00691, EC 4.2.1.51). Catalysed by prephenate dehydratase: DMT42_19270.
- O-Acetyl-L-serine + Hydrogen sulfide <=> L-Cysteine. O-Acetyl-L-serine + Hydrogen sulfide <=> L-Cysteine + Acetate (R00897, EC 2.5.1.47). Catalysed by cysteine synthase: DMT42_04015.
- Cadaverine => N-Hydroxycadaverine. Cadaverine + FADH2 + Oxygen <=> N-Hydroxycadaverine + FAD + H2O (R13598, EC 1.14.13.-). Catalysed by putrescine/cadaverine/1,3-diaminopropane N-hydroxylase: DMT42_09505, DMT42_14660.
- L-Glutamate + L-Cysteine => gamma-L-Glutamyl-L-cysteine. ATP + L-Glutamate + L-Cysteine <=> ADP + Orthophosphate + gamma-L-Glutamyl-L-cysteine (R00894, EC 6.3.2.2). Catalysed by glutamate---cysteine ligase: egtA (DMT42_33795).
- L-Histidine => Hercynine. L-Histidine + 3 S-Adenosyl-L-methionine + H+ <=> Hercynine + 3 S-Adenosyl-L-homocysteine (R01169, EC 2.1.1.44). Catalysed by L-histidine Nalpha-methyltransferase: egtD (DMT42_33780).
- trans,trans-Farnesyl diphosphate <=> di-trans,poly-cis-Undecaprenyl diphosphate. trans,trans-Farnesyl diphosphate + 8 Isopentenyl diphosphate <=> di-trans,poly-cis-Undecaprenyl diphosphate + 8 Diphosphate (R06447, EC 2.5.1.31). Catalysed by undecaprenyl diphosphate synthase: DMT42_12915.
- trans,trans-Farnesyl diphosphate <=> (1E,4S,5E,7R)-Germacra-1(10),5-dien-11-ol. trans,trans-Farnesyl diphosphate + H2O <=> (1E,4S,5E,7R)-Germacra-1(10),5-dien-11-ol + Diphosphate (R07647, EC 4.2.3.22). Catalysed by germacradienol/geosmin synthase: DMT42_29860.
- (1E,4S,5E,7R)-Germacra-1(10),5-dien-11-ol <=> Geosmin. (1E,4S,5E,7R)-Germacra-1(10),5-dien-11-ol + H2O <=> Geosmin + Acetone (R09487, EC 4.1.99.16). Catalysed by germacradienol/geosmin synthase: DMT42_29860.
- trans,trans-Farnesyl diphosphate <=> (+)-epi-Isozizaene. trans,trans-Farnesyl diphosphate <=> (+)-epi-Isozizaene + Diphosphate (R07830, EC 4.2.3.37). Catalysed by epi-isozizaene synthase: DMT42_26020.
- Links (+)-epi-Isozizaene and (5S)-Albaflavenol. (+)-epi-Isozizaene + 2 Reduced [2Fe-2S] ferredoxin + 2 H+ + Oxygen <=> (5S)-Albaflavenol + 2 Oxidized [2Fe-2S] ferredoxin + H2O (R08851, EC 1.14.15.39). Catalysed by epi-isozizaene 5-monooxygenase / beta-farnesene synthase: DMT42_26025.
- Links (5S)-Albaflavenol and Albaflavenone. (5S)-Albaflavenol + 2 Reduced [2Fe-2S] ferredoxin + 2 H+ + Oxygen <=> Albaflavenone + 2 Oxidized [2Fe-2S] ferredoxin + 2 H2O (R08852, EC 1.14.15.39). Catalysed by epi-isozizaene 5-monooxygenase / beta-farnesene synthase: DMT42_26025.
- Links (+)-epi-Isozizaene and (5R)-Albaflavenol. (+)-epi-Isozizaene + 2 Reduced [2Fe-2S] ferredoxin + 2 H+ + Oxygen <=> (5R)-Albaflavenol + 2 Oxidized [2Fe-2S] ferredoxin + H2O (R08853, EC 1.14.15.39). Catalysed by epi-isozizaene 5-monooxygenase / beta-farnesene synthase: DMT42_26025.
- Links (5R)-Albaflavenol and Albaflavenone. (5R)-Albaflavenol + 2 Reduced [2Fe-2S] ferredoxin + 2 H+ + Oxygen <=> Albaflavenone + 2 Oxidized [2Fe-2S] ferredoxin + 2 H2O (R08854, EC 1.14.15.39). Catalysed by epi-isozizaene 5-monooxygenase / beta-farnesene synthase: DMT42_26025.
- trans,trans-Farnesyl diphosphate <=> beta-Farnesene. trans,trans-Farnesyl diphosphate <=> beta-Farnesene + Diphosphate (R08695, EC 4.2.3.47). Catalysed by epi-isozizaene 5-monooxygenase / beta-farnesene synthase: DMT42_26025.
- Acyl-carrier protein + Malonyl-CoA <=> Malonyl-[acyl-carrier protein]. Malonyl-CoA + Acyl-carrier protein <=> CoA + Malonyl-[acyl-carrier protein] (R01626, EC 2.3.1.39). Catalysed by [acyl-carrier-protein] S-malonyltransferase: DMT42_12355.
- Ultra-long-chain mono-unsaturated trans-2-enoyl-[acyl-carrier protein] <=> Ultra-long-chain mono-unsaturated acyl-[acyl-carrier protein]. Ultra-long-chain mono-unsaturated acyl-[acyl-carrier protein] + NAD+ <=> Ultra-long-chain mono-unsaturated trans-2-enoyl-[acyl-carrier protein] + NADH + H+ (R13269, EC 1.3.1.118). Catalysed by meromycolic acid enoyl-[acyl-carrier protein] reductase: DMT42_08250.
- Ultra-long-chain di-unsaturated trans-2-enoyl-[acyl-carrier protein] <=> Ultra-long-chain di-unsaturated acyl-[acyl-carrier protein]. Ultra-long-chain di-unsaturated acyl-[acyl-carrier protein] + NAD+ <=> Ultra-long-chain di-unsaturated trans-2-enoyl-[acyl-carrier protein] + NADH + H+ (R13273, EC 1.3.1.118). Catalysed by meromycolic acid enoyl-[acyl-carrier protein] reductase: DMT42_08250.
- Propanoyl-CoA + Malonyl-CoA <=> 3,5,7,9,11,13,15,17,19-Nonaoxo-henicosanoyl-[acp]. Propanoyl-CoA + 9 Malonyl-CoA + Acyl-carrier protein <=> 3,5,7,9,11,13,15,17,19-Nonaoxo-henicosanoyl-[acp] + 9 CO2 + 9 CoA (R06644, EC 2.3.1.-). Catalysed by minimal PKS ketosynthase (KS/KS alpha): DMT42_11845; minimal PKS chain-length factor (CLF/KS beta): DMT42_11840.
- Acetyl-CoA <=> Malonyl-CoA. ATP + Acetyl-CoA + HCO3- <=> ADP + Orthophosphate + Malonyl-CoA (R00742, EC 6.4.1.2). Catalysed by acetyl-CoA/propionyl-CoA/long-chain acyl-CoA carboxylase, biotin carboxylase, biotin carboxyl carrier protein: DMT42_11875, DMT42_24505.
- Acetaldehyde <=> Acetate. Acetaldehyde + NAD+ + H2O <=> Acetate + NADH + H+ (R00710, EC 1.2.1.3). Catalysed by aldehyde dehydrogenase (NAD+): DMT42_02990, DMT42_07615, DMT42_21690, DMT42_24460.
- Acetate <=> Acetyl-CoA. ATP + Acetate + CoA <=> AMP + Diphosphate + Acetyl-CoA (R00235, EC 6.2.1.1). Catalysed by acetyl-CoA synthetase: acs (DMT42_21485), DMT42_30560.
- Propanoyl-CoA + Acetyl-CoA <=> 2-Methylacetoacetyl-CoA. Propanoyl-CoA + Acetyl-CoA <=> CoA + 2-Methylacetoacetyl-CoA (R00927, EC 2.3.1.16). Catalysed by acetyl-CoA acyltransferase: DMT42_05555, DMT42_29630.
- cis-beta-D-Glucosyl-2-hydroxycinnamate <=> cis-2-Hydroxycinnamate. cis-beta-D-Glucosyl-2-hydroxycinnamate + H2O <=> cis-2-Hydroxycinnamate + D-Glucose (R04998, EC 3.2.1.21). Catalysed by beta-glucosidase: DMT42_27605, DMT42_28305, DMT42_28820; beta-glucosidase: DMT42_12995, DMT42_14800, DMT42_31815, DMT42_35445.
- Acetaldehyde <=> Acetate. Acetaldehyde + NADP+ + H2O <=> Acetate + NADPH + H+ (R00711, EC 1.2.1.-). Catalysed by aldehyde dehydrogenase: DMT42_32580.
- Malonyl-CoA <=> Dodecanoyl-[acyl-carrier protein]. Malonyl-CoA + Acetyl-CoA <=> Dodecanoyl-[acyl-carrier protein] (R11671). Catalysed by 3-oxoacyl-[acyl-carrier protein] reductase: DMT42_05655, fabG (DMT42_08255), DMT42_08355, DMT42_17910, DMT42_19790, DMT42_20980, DMT42_22615, DMT42_30765, DMT42_36690; enoyl-[acyl-carrier protein] reductase I: DMT42_20975; [acyl-carrier-protein] S-malonyltransferase: DMT42_12355.
- L-Aspartate <=> Oxaloacetate. L-Aspartate + 2-Oxoglutarate <=> Oxaloacetate + L-Glutamate (R00355, EC 2.6.1.1). Catalysed by aspartate aminotransferase: DMT42_23085.
- Phosphoenolpyruvate + Glycerone <=> Pyruvate + Glycerone phosphate (R01012, EC 2.7.1.121). Catalysed by phosphoenolpyruvate---glycerone phosphotransferase subunit DhaK: dhaK (DMT42_03460).
- Glycerone phosphate <=> sn-Glycerol 1-phosphate. sn-Glycerol 1-phosphate + NAD+ <=> Glycerone phosphate + NADH + H+ (R05679, EC 1.1.1.261). Catalysed by glycerol-1-phosphate dehydrogenase [NAD(P)+]: DMT42_32430.
- Glycerone phosphate <=> sn-Glycerol 1-phosphate. sn-Glycerol 1-phosphate + NADP+ <=> Glycerone phosphate + NADPH + H+ (R05680, EC 1.1.1.261). Catalysed by glycerol-1-phosphate dehydrogenase [NAD(P)+]: DMT42_32430.
- Pyruvate <=> Phosphoenolpyruvate. ATP + Pyruvate <=> ADP + Phosphoenolpyruvate (R00200, EC 2.7.1.40). Catalysed by pyruvate kinase: pyk (DMT42_09490), pyk (DMT42_26895).
- Pyruvate <=> Acetyl-CoA. Pyruvate + CoA + NAD+ <=> Acetyl-CoA + CO2 + NADH + H+ (R00209, EC 1.2.1.104). Catalysed by pyruvate dehydrogenase E1 component: aceE (DMT42_10995), aceE (DMT42_12290); dihydrolipoyl dehydrogenase: lpdA; pyruvate dehydrogenase E2 component (dihydrolipoyllysine-residue acetyltransferase): sucB (DMT42_10980).
- Pyruvate <=> Acetyl-CoA. 2 Reduced ferredoxin + Acetyl-CoA + CO2 + 2 H+ <=> 2 Oxidized ferredoxin + Pyruvate + CoA (R01196, EC 1.2.7.11). Catalysed by 2-oxoglutarate/2-oxoacid ferredoxin oxidoreductase subunit alpha: DMT42_14045, DMT42_22900; 2-oxoglutarate/2-oxoacid ferredoxin oxidoreductase subunit beta: DMT42_14050, DMT42_22895.
- Oxaloacetate <=> Phosphoenolpyruvate. GTP + Oxaloacetate <=> GDP + Phosphoenolpyruvate + CO2 (R00431, EC 4.1.1.32). Catalysed by phosphoenolpyruvate carboxykinase (GTP): DMT42_24725.
- Oxaloacetate <=> Phosphoenolpyruvate. ITP + Oxaloacetate <=> IDP + Phosphoenolpyruvate + CO2 (R00726, EC 4.1.1.32). Catalysed by phosphoenolpyruvate carboxykinase (GTP): DMT42_24725.
- 4-Coumarate <=> 4-Hydroxystyrene. 4-Coumarate <=> 4-Hydroxystyrene + CO2 (R02952, EC 4.1.1.102). Catalysed by flavin prenyltransferase: DMT42_22575.
- Sinapyl alcohol <=> Syringyl lignin (R03919, EC 1.11.1.21). Catalysed by catalase-peroxidase: katG (DMT42_32695), katG (DMT42_33275).
- Dopamine <=> 3,4-Dihydroxyphenylacetaldehyde. Dopamine + H2O + Oxygen <=> 3,4-Dihydroxyphenylacetaldehyde + Ammonia + Hydrogen peroxide (R04300, EC 1.4.3.21, 1.4.3.4). Catalysed by monoamine oxidase: DMT42_00815, DMT42_00890, DMT42_08030; primary-amine oxidase: DMT42_29955.
- L-Tyrosine <=> 3,4-Dihydroxy-L-phenylalanine. L-Tyrosine + Oxygen <=> 3,4-Dihydroxy-L-phenylalanine + H2O (R00731, EC 1.14.18.1). Catalysed by tyrosinase: DMT42_02855, DMT42_14210.
- L-Tyrosine <=> 3-(4-Hydroxyphenyl)pyruvate. L-Tyrosine + 2-Oxoglutarate <=> 3-(4-Hydroxyphenyl)pyruvate + L-Glutamate (R00734, EC 2.6.1.1, 2.6.1.9). Catalysed by aspartate aminotransferase: DMT42_23085; histidinol-phosphate aminotransferase: DMT42_08515, DMT42_10245, hisC.
- Tyramine <=> Dopamine. Tyramine + Oxygen + NADH + H+ <=> Dopamine + NAD+ + H2O (R02383, EC 1.14.18.1). Catalysed by tyrosinase: DMT42_02855, DMT42_14210.
- Coniferyl alcohol <=> Guaiacyl lignin (R02596, EC 1.11.1.21). Catalysed by catalase-peroxidase: katG.
- 4-Coumaryl alcohol <=> p-Hydroxyphenyl lignin (R04007, EC 1.11.1.21). Catalysed by catalase-peroxidase: katG.
- all-trans-Neurosporene <=> beta-Zeacarotene (R04801, EC 5.5.1.19). Catalysed by lycopene beta-cyclase: DMT42_03200.
- Isopentenyl diphosphate + Geranyl diphosphate <=> 2-cis,6-trans-Farnesyl diphosphate. Geranyl diphosphate + Isopentenyl diphosphate <=> 2-cis,6-trans-Farnesyl diphosphate + Diphosphate (R08528, EC 2.5.1.68). Catalysed by short-chain Z-isoprenyl diphosphate synthase: DMT42_24985.
- Dimethylallyl diphosphate <=> tRNA containing 6-isopentenyladenosine. Dimethylallyl diphosphate + tRNA adenine <=> Diphosphate + tRNA containing 6-isopentenyladenosine (R01122, EC 2.5.1.75). Catalysed by tRNA dimethylallyltransferase: DMT42_28855.
- Dimethylallyl diphosphate <=> 1-Hydroxy-2-methyl-2-butenyl 4-diphosphate. Dimethylallyl diphosphate + 2 Oxidized ferredoxin + H2O <=> 1-Hydroxy-2-methyl-2-butenyl 4-diphosphate + 2 Reduced ferredoxin + 2 H+ (R08210, EC 1.17.7.4). Catalysed by 4-hydroxy-3-methylbut-2-en-1-yl diphosphate reductase: DMT42_25105.
- Chorismate <=> 3-[(1-Carboxyvinyl)oxy]benzoate. Chorismate <=> 3-[(1-Carboxyvinyl)oxy]benzoate + H2O (R10666, EC 4.2.1.151). Catalysed by chorismate dehydratase: DMT42_22660.
- 3-[(1-Carboxyvinyl)oxy]benzoate <=> 6-Amino-6-deoxyfutalosine. S-Adenosyl-L-methionine + 3-[(1-Carboxyvinyl)oxy]benzoate + H2O <=> 6-Amino-6-deoxyfutalosine + L-Methionine + HCO3- (R10667, EC 2.5.1.120). Catalysed by aminodeoxyfutalosine synthase: DMT42_22585.
- Dehypoxanthine futalosine <=> Cyclic dehypoxanthine futalosine. Dehypoxanthine futalosine + S-Adenosyl-L-methionine <=> Cyclic dehypoxanthine futalosine + 5'-Deoxyadenosine + L-Methionine (R08588, EC 1.21.98.1). Catalysed by cyclic dehypoxanthinyl futalosine synthase: mqnC (DMT42_22675).
- Cyclic dehypoxanthine futalosine <=> 1,4-Dihydroxy-6-naphthoate. Cyclic dehypoxanthine futalosine <=> 1,4-Dihydroxy-6-naphthoate + Glycerone (R08589, EC 4.1.99.29). Catalysed by 5,8-dihydroxy-2-naphthoate synthase: DMT42_17520.
- Menaquinone <=> Menaquinol. Menaquinone + H+ + NADH <=> Menaquinol + NAD+ (R02964, EC 1.6.5.2). Catalysed by NAD(P)H dehydrogenase (quinone): DMT42_27880; NAD(P)H dehydrogenase (quinone): DMT42_00085, DMT42_22885, DMT42_37400.
- 6-Amino-6-deoxyfutalosine <=> Futalosine. 6-Amino-6-deoxyfutalosine + H2O <=> Futalosine + Ammonia (R10695, EC 3.5.4.40). Catalysed by aminodeoxyfutalosine deaminase: DMT42_28215.
- Futalosine <=> Dehypoxanthine futalosine. Futalosine + H2O <=> Dehypoxanthine futalosine + Hypoxanthine (R08587, EC 3.2.2.26). Catalysed by futalosine hydrolase: DMT42_17515.
- Phylloquinol <=> Phylloquinone. Phylloquinone + NADH + H+ <=> Phylloquinol + NAD+ (R03816, EC 1.6.5.2). Catalysed by NAD(P)H dehydrogenase (quinone): DMT42_27880; NAD(P)H dehydrogenase (quinone): DMT42_00085, DMT42_22885, DMT42_37400.
- Diacetyl <=> (S)-Acetoin. Diacetyl + NADH + H+ <=> (S)-Acetoin + NAD+ (R09078, EC 1.1.1.304). Catalysed by meso-butanediol dehydrogenase / (S,S)-butanediol dehydrogenase / diacetyl reductase: DMT42_35940.
- L-Valine <=> 3-Methyl-2-oxobutanoic acid. L-Valine + Pyruvate <=> 3-Methyl-2-oxobutanoic acid + L-Alanine (R01215, EC 2.6.1.66). Catalysed by alanine-synthesizing transaminase: DMT42_24740, DMT42_30690.
- L-Valine <=> 3-Methyl-2-oxobutanoic acid. L-Valine + H2O + NAD+ <=> 3-Methyl-2-oxobutanoic acid + Ammonia + NADH + H+ (R01434, EC 1.4.1.23). Catalysed by valine dehydrogenase (NAD+): DMT42_18675.
- 2-Oxoglutarate <=> Succinyl-CoA. 2 Reduced ferredoxin + Succinyl-CoA + CO2 + 2 H+ <=> 2 Oxidized ferredoxin + 2-Oxoglutarate + CoA (R01197, EC 1.2.7.11, 1.2.7.3). Catalysed by 2-oxoglutarate/2-oxoacid ferredoxin oxidoreductase subunit alpha: DMT42_14045, DMT42_22900; 2-oxoglutarate/2-oxoacid ferredoxin oxidoreductase subunit beta: DMT42_14050, DMT42_22895.
- 2-Oxoglutarate <=> Succinyl-CoA. 2-Oxoglutarate + CoA + NAD+ <=> Succinyl-CoA + CO2 + NADH + H+ (R08549, EC 1.2.1.105). Catalysed by dihydrolipoyl dehydrogenase: lpdA; multifunctional 2-oxoglutarate metabolism enzyme: kgd (DMT42_26325).
- L-Glutamate <=> 2-Oxoglutarate. 2 L-Glutamate + NADP+ <=> L-Glutamine + 2-Oxoglutarate + NADPH + H+ (R00114, EC 1.4.1.13). Catalysed by glutamate synthase (NADPH) large chain: DMT42_10115; glutamate synthase (NADPH) small chain: gltD (DMT42_09250), gltD (DMT42_10110).
- L-Glutamate <=> L-Glutamyl 5-phosphate. ATP + L-Glutamate <=> ADP + L-Glutamyl 5-phosphate (R00239, EC 2.7.2.11). Catalysed by glutamate 5-kinase: DMT42_13420.
- L-Glutamate <=> N-Acetyl-L-glutamate. Acetyl-CoA + L-Glutamate <=> CoA + N-Acetyl-L-glutamate (R00259, EC 2.3.1.1). Catalysed by amino-acid N-acetyltransferase: DMT42_21895; glutamate N-acetyltransferase / amino-acid N-acetyltransferase: DMT42_06900; N-acetylglutamate synthase: DMT42_25495.
- N-Acetyl-L-glutamate <=> N-Acetyl-L-glutamate 5-phosphate. ATP + N-Acetyl-L-glutamate <=> ADP + N-Acetyl-L-glutamate 5-phosphate (R02649, EC 2.7.2.8). Catalysed by acetylglutamate kinase: argB (DMT42_06895).
- L-Glutamate + L-Aspartate 4-semialdehyde <=> 2-Oxoglutarate + L-2,4-Diaminobutanoate (R06977, EC 2.6.1.76). Catalysed by diaminobutyrate-2-oxoglutarate transaminase: ectB (DMT42_08560), DMT42_28890.
- Links L-2,4-Diaminobutanoate and 1,3-Diaminopropane. L-2,4-Diaminobutanoate <=> 1,3-Diaminopropane + CO2 (R07650, EC 4.1.1.86). Catalysed by L-2,4-diaminobutyrate decarboxylase: DMT42_14655.
- Uroporphyrinogen I <=> Coproporphyrinogen I. Uroporphyrinogen I <=> Coproporphyrinogen I + 4 CO2 (R04972, EC 4.1.1.37). Catalysed by uroporphyrinogen decarboxylase: DMT42_29655.
- Coproporphyrinogen III <=> Coproporphyrin III. Coproporphyrinogen III + 3 Oxygen <=> Coproporphyrin III + 3 Hydrogen peroxide (R04178, EC 1.3.3.15). Catalysed by protoporphyrinogen/coproporphyrinogen III oxidase: hemG, DMT42_36990.
- Protoporphyrin <=> Magnesium protoporphyrin. ATP + Protoporphyrin + Magnesium cation + H2O <=> ADP + Orthophosphate + Magnesium protoporphyrin + 2 H+ (R03877, EC 6.6.1.1). Catalysed by magnesium chelatase subunit D: DMT42_08465.
- Heme <=> Heme O. Heme + H2O + trans,trans-Farnesyl diphosphate <=> Heme O + Diphosphate (R07411, EC 2.5.1.141). Catalysed by heme o synthase: DMT42_08950.
- Heme O <=> Heme A. Heme O + H2O + 2 Acceptor <=> Heme A + 2 Reduced acceptor (R07412, EC 1.17.99.9). Catalysed by heme a synthase: DMT42_08935.
- Heme <=> Biliverdin. Heme + 6 Reduced ferredoxin + 3 Oxygen + 6 H+ <=> Biliverdin + Fe2+ + CO + 6 Oxidized ferredoxin + 3 H2O (R11579, EC 1.14.15.20). Catalysed by heme oxygenase (biliverdin-producing, ferredoxin): DMT42_11590.
- 3-Phospho-D-glycerate <=> 3-Phosphonooxypyruvate. 3-Phospho-D-glycerate + NAD+ <=> 3-Phosphonooxypyruvate + NADH + H+ (R01513, EC 1.1.1.95). Catalysed by D-3-phosphoglycerate dehydrogenase / 2-oxoglutarate reductase: DMT42_27470.
- L-Serine <=> Pyruvate. L-Serine <=> Pyruvate + Ammonia (R00220, EC 4.3.1.17, 4.3.1.19). Catalysed by L-serine dehydratase: DMT42_27220; threonine dehydratase: DMT42_24640.
- L-Serine <=> O-Phospho-L-serine. O-Phospho-L-serine + H2O <=> L-Serine + Orthophosphate (R00582, EC 3.1.3.3). Catalysed by phosphoserine phosphatase: serB (DMT42_08215), DMT42_37275.
- O-Phospho-L-serine <=> 3-Phosphonooxypyruvate. O-Phospho-L-serine + 2-Oxoglutarate <=> 3-Phosphonooxypyruvate + L-Glutamate (R04173, EC 2.6.1.52). Catalysed by phosphoserine aminotransferase: serC (DMT42_17395).
- L-Serine <=> L-Cysteine. L-Serine + Hydrogen sulfide <=> L-Cysteine + H2O (R00891, EC 4.2.1.22). Catalysed by cystathionine beta-synthase: DMT42_16160.
- L-Serine <=> L-Cystathionine. L-Serine + L-Homocysteine <=> L-Cystathionine + H2O (R01290, EC 4.2.1.22). Catalysed by cystathionine beta-synthase: DMT42_16160.
- L-Cystathionine <=> L-Cysteine. L-Cystathionine + H2O <=> L-Cysteine + Ammonia + 2-Oxobutanoate (R01001, EC 4.4.1.1). Catalysed by cystathionine gamma-lyase: DMT42_19425.
- L-Cystathionine <=> L-Homocysteine. L-Cystathionine + H2O <=> L-Homocysteine + Ammonia + Pyruvate (R01286, EC 4.4.1.13). Catalysed by cysteine-S-conjugate beta-lyase: DMT42_34345.
- L-Homocysteine <=> L-Methionine. 5-Methyltetrahydrofolate + L-Homocysteine <=> Tetrahydrofolate + L-Methionine (R00946, EC 2.1.1.13). Catalysed by 5-methyltetrahydrofolate--homocysteine methyltransferase: metH (DMT42_07305), metH (DMT42_11715).
- 2-(2'-Methylthio)ethylmalic acid <=> 3-(2'-Methylthio)ethylmalic acid (R08620, EC 4.2.1.170). Catalysed by 3-isopropylmalate/(R)-2-methylmalate dehydratase large subunit: leuC.
- 2-Oxo-5-methylthiopentanoic acid <=> Homomethionine. 2-Oxo-5-methylthiopentanoic acid + L-Amino acid <=> Homomethionine + 2-Oxo acid (R08622, EC 2.6.1.-). Catalysed by branched-chain amino acid aminotransferase: DMT42_06675, DMT42_27555.
- L-Homocysteine <=> L-Methionine. S-Methyl-L-methionine + L-Homocysteine <=> 2 L-Methionine (R11063, EC 2.1.1.10). Catalysed by homocysteine S-methyltransferase: DMT42_30175.
- D-Glycerate <=> 2-Phospho-D-glycerate. D-Glycerate + ATP <=> 2-Phospho-D-glycerate + ADP (R08572, EC 2.7.1.165). Catalysed by glycerate 2-kinase: DMT42_31195.
- 2-Phospho-D-glycerate <=> Phosphoenolpyruvate. 2-Phospho-D-glycerate <=> Phosphoenolpyruvate + H2O (R00658, EC 4.2.1.11). Catalysed by enolase 1/2/3: DMT42_16265.
- 2-Phospho-D-glycerate <=> 3-Phospho-D-glycerate (R01518, EC 5.4.2.11). Catalysed by 2,3-bisphosphoglycerate-dependent phosphoglycerate mutase: DMT42_17980.
- Ammonia <=> L-Glutamine. L-Glutamine + H2O <=> L-Glutamate + Ammonia (R00256, EC 3.5.1.2, 6.3.5.5). Catalysed by glutaminase: DMT42_03615; carbamoyl-phosphate synthase large subunit: carB; carbamoyl-phosphate synthase small subunit: DMT42_06335; phosphoribosylformylglycinamidine synthase subunit PurQ / glutaminase: DMT42_18715.
- Acarbose <=> Acarbose 7IV-phosphate. ATP + Acarbose <=> ADP + Acarbose 7IV-phosphate (R11184, EC 2.7.1.187). Catalysed by acarbose 7IV-phosphotransferase: DMT42_32350.
- L-Proline <=> (S)-1-Pyrroline-5-carboxylate. L-Proline + NAD+ <=> (S)-1-Pyrroline-5-carboxylate + NADH + H+ (R01248, EC 1.5.1.2). Catalysed by pyrroline-5-carboxylate reductase: proC (DMT42_22060).
- L-Proline <=> (S)-1-Pyrroline-5-carboxylate. L-Proline + NADP+ <=> (S)-1-Pyrroline-5-carboxylate + NADPH + H+ (R01251, EC 1.5.1.2). Catalysed by pyrroline-5-carboxylate reductase: proC.
- L-Proline <=> (S)-1-Pyrroline-5-carboxylate. L-Proline + Quinone <=> (S)-1-Pyrroline-5-carboxylate + Hydroquinone (R01253, EC 1.5.5.2). Catalysed by proline dehydrogenase: DMT42_27515.
- ATP + Glycerol <=> ADP + sn-Glycerol 3-phosphate (R00847, EC 2.7.1.30). Catalysed by glycerol kinase: glpK (DMT42_03870), glpK (DMT42_05920), glpK (DMT42_07320).
- Links sn-Glycerol 3-phosphate and Glycerol. sn-Glycerol 3-phosphate + H2O <=> Glycerol + Orthophosphate (R00841, EC 3.1.3.21). Catalysed by glycerol-1-phosphatase: DMT42_08095.
- Links D-Glyceraldehyde and D-Glycerate. D-Glyceraldehyde + NAD+ + H2O <=> D-Glycerate + NADH + H+ (R01752, EC 1.2.1.3). Catalysed by aldehyde dehydrogenase (NAD+): DMT42_02990, DMT42_07615, DMT42_21690, DMT42_24460.
- CDP-diacylglycerol <=> Phosphatidylserine. CDP-diacylglycerol + L-Serine <=> CMP + Phosphatidylserine (R01800, EC 2.7.8.8). Catalysed by CDP-diacylglycerol---serine O-phosphatidyltransferase: pssA (DMT42_31200).
- Phosphatidylserine <=> Phosphatidylethanolamine. Phosphatidylserine <=> Phosphatidylethanolamine + CO2 (R02055, EC 4.1.1.65). Catalysed by phosphatidylserine decarboxylase: DMT42_31205.
- Phosphatidate <=> CDP-diacylglycerol. CTP + Phosphatidate <=> Diphosphate + CDP-diacylglycerol (R01799, EC 2.7.7.41). Catalysed by phosphatidate cytidylyltransferase: DMT42_08990, DMT42_28085.
- Phosphatidate <=> 1-Acyl-sn-glycerol 3-phosphate. Phosphatidate + CoA <=> 1-Acyl-sn-glycerol 3-phosphate + Acyl-CoA (R02241, EC 2.3.1.51). Catalysed by 1-acyl-sn-glycerol-3-phosphate acyltransferase: DMT42_05155, DMT42_06810, DMT42_07945, DMT42_10625.
- Phosphatidylcholine <=> 1,2-Diacyl-sn-glycerol. Phosphatidylcholine + H2O <=> 1,2-Diacyl-sn-glycerol + Choline phosphate (R01312, EC 3.1.4.3). Catalysed by phospholipase C: DMT42_31760, DMT42_32090.
- Links Triacylglycerol and 1,2-Diacyl-sn-glycerol. Triacylglycerol + CoA <=> 1,2-Diacyl-sn-glycerol + Acyl-CoA (R02251, EC 2.3.1.20). Catalysed by wax synthase / diacylglycerol O-acyltransferase: DMT42_33520.
- Phosphatidylethanolamine <=> 1,2-Diacyl-sn-glycerol. Phosphatidylethanolamine + H2O <=> 1,2-Diacyl-sn-glycerol + Ethanolamine phosphate (R02052, EC 3.1.4.3). Catalysed by phospholipase C: DMT42_31760, DMT42_32090.
- ADP <=> ATP. ATP + NDP <=> ADP + Nucleoside triphosphate (R00331, EC 2.7.4.6). Catalysed by nucleoside-diphosphate kinase: DMT42_13525.

This pathway is Biosynthesis of secondary metabolites - Streptomyces actuosus.
KEGG pathway sact01110
